scfa_id (SysBioChalmers/nomenclature-toolbox): Riboflavin metabolism
Organism: an organism or community that the file does not name
9 reactions and 1 gene.
The model file names no subsystems; reactions are grouped by the subsystem or pathway that their identifiers have in BiGG, VMH, KEGG or MetaCyc, so a group may be only a fragment of its pathway.

1. GTP 7,8-8,9-dihydrolase (pyrophosphate-forming), EC 3.5.4.25
   3 H2O + GTP → PPi + H+ + Formate + 2,5-Diamino-6-(5'-phosphoribosylamino)-4-pyrimidineone  (cytosol)
   Genes: unknown gene

2. 2,5-Diamino-6-hydroxy-4-(5-phosphoribosylamino)-pyrimidine, EC 3.5.4.26
   H+ + H2O + 2,5-Diamino-6-(5'-phosphoribosylamino)-4-pyrimidineone → NH3 + 5-Amino-6--5-phosphoribosylaminouracil  (cytosol)
   Genes: unknown gene

3. 5-amino-6-(5-phosphoribitylamino)uracil:NADP+ 1'-oxidoreductase, EC 1.1.1.193
   H+ + NADPH + 5-Amino-6--5-phosphoribosylaminouracil → NADP + 5-Amino-6--5-phosphoribitylaminouracil  (cytosol)
   Genes: unknown gene

4. pyrimidine phosphatase, EC 3.1.3.-, 3.1.3.104
   H2O + 5-Amino-6--5-phosphoribitylaminouracil → H+ + Phosphate + 4--1-D-Ribitylamino-5-aminouracil  (cytosol)
   Genes: unknown gene

5. 6,7-Dimethyl-8-(1-D-ribityl)lumazine:6,7-dimethyl-8-(1-D-ribityl), EC 2.5.1.78
   4--1-D-Ribitylamino-5-aminouracil + 3-4-dihydroxy-2-butanone4-phosphate → H+ + 2 H2O + Phosphate + 6-7-Dimethyl-8--1-D-ribityllumazine  (cytosol)
   Genes: unknown gene

6. 6,7-Dimethyl-8-(1-D-ribityl)lumazine:6,7-dimethyl-8-(1-D-ribityl), EC 2.5.1.9
   2 6-7-Dimethyl-8--1-D-ribityllumazine → Riboflavin + 4--1-D-Ribitylamino-5-aminouracil  (cytosol)
   Genes: unknown gene

7. ATP:riboflavin 5'-phosphotransferase, EC 2.7.1.26
   ATP + Riboflavin ⇌ ADP + FMN  (cytosol)
   Genes: (kb|g.84.peg.1906) and (kb|g.84.peg.1906)

8. ATP:FMN adenylyltransferase, EC 2.7.7.2
   ATP + FMN → PPi + FAD  (cytosol)
   Genes: (kb|g.84.peg.1906) and (kb|g.84.peg.1906)

9. 3,4-Dihydroxy-2-butanone 4-phosphate synthase, EC 4.1.99.12
   D-Ribulose5-phosphate → H+ + Formate + 3-4-dihydroxy-2-butanone4-phosphate  (cytosol)
   Genes: unknown gene